One subsystem of bin1 (pavan-kumar-s/community_modelling), a genome-scale metabolic model of an organism or community that the file does not name: 13 reactions and 6 genes.

reaction | equation | compartment | EC | gene rule | PMID
sucrose glucohydrolase | H2O + Sucrose → D-Glucose + D-Fructose | cytosol | 3.2.1.20 | NODE_18_125083_126480 or NODE_2_258599_257172 or NODE_3_128823_130634 | -
Maltodextrin glucosidase (maltotriose) | H2O + Amylotriose → D-Glucose + Maltose | cytosol | 3.2.1.20 | NODE_3_128823_130634 | -
maltose glucohydrolase | H2O + Maltose → 2 D-Glucose | cytosol | 3.2.1.20 | NODE_3_128823_130634 | -
Maltodextrin glucosidase (dextrin) | 5 H2O + Dextrin → 6 D-Glucose | cytosol | 3.2.1.20 | NODE_3_128823_130634 | -
maltose glucohydrolase | H2O + alpha-Maltose → 2 ALPHA-D-GLUCOSE | cytosol | 3.2.1.20 | NODE_3_128823_130634 | -
maltose glucohydrolase | H2O + beta-Maltose → 2 ALPHA-D-GLUCOSE | cytosol | 3.2.1.20 | NODE_3_128823_130634 | -
sucrose glucohydrolase | H2O + Sucrose → beta-D-Glucose + D-Fructose | cytosol | 3.2.1.20 | NODE_3_128823_130634 | -
sucrose glucohydrolase | H2O + Sucrose → D-Fructose + ALPHA-D-GLUCOSE | cytosol | 3.2.1.20 | NODE_3_128823_130634 | -
maltodextrin glucosidase | 3 H2O + Maltodextrin → 4 D-Glucose | cytosol | 3.2.1.20 | NODE_3_128823_130634 | -
alpha or beta glcosidase (acting on maltotridecaose) | 6 H2O + Maltotridecaose-e0 → D-Glucose + 6 Maltose | extracellular space | 3.2.1.1 | NODE_1_381468_379927 or NODE_1_1162801_1161209 or NODE_7_246430_244763 | -
alpha or beta glcosidase (acting on maltooctaose) | 3 H2O + Maltooctaose-e0 → 4 Maltose | extracellular space | 3.2.1.1 | NODE_1_381468_379927 or NODE_1_1162801_1161209 or NODE_7_246430_244763 | -
alpha or beta glcosidase (acting on maltohexose) | 2 H2O + Maltohexaose-e0 → 3 Maltose | extracellular space | 3.2.1.1 | NODE_1_381468_379927 or NODE_1_1162801_1161209 or NODE_7_246430_244763 | -
alpha or beta glcosidase (acting on maltoundecaose) | 5 H2O + Maltoundecaose-e0 → D-Glucose + 5 Maltose | extracellular space | 3.2.1.1 | NODE_1_381468_379927 or NODE_1_1162801_1161209 or NODE_7_246430_244763 | -

Subsystem: starch degradation I